Achromobacter xylosoxidans GCA_034424925.1 (cristalzucsd/Achromobacter_xylosoxidans): Glycerophospholipid metabolism (part 2 of 2)
Organism: Achromobacter xylosoxidans
159 reactions and 32 genes.
The model file names no subsystems; reactions are grouped by the subsystem or pathway that their identifiers have in BiGG, VMH, KEGG or MetaCyc, so a group may be only a fragment of its pathway.

reaction | equation | compartment | EC | gene rule | PMID
PGPP180pp: Phosphatidylglycerol phosphate phosphatase (periplasm, n-C18:0) | H2O + Phosphatidylglycerophosphate (dioctadecanoyl, n-C18:0) => Phosphatidylglycerol (dioctadecanoyl, n-C18:0) + Phosphate | periplasm | 3.1.3.27 | G_MDZ5613232__46__1 | -
LPLIPAL2A141: Lysophospholipase L2 (2-acylglycerophosphotidate, n-C14:1) | 2-tetradec-7-enoyl-sn-glycerol 3-phosphate + H2O => 2 H+ + Glycerol 3-phosphate + Tetradecenoate (n-C14:1) | cytoplasm | 3.1.1.5 | G_MDZ5617991__46__1 | -
2AGPEAT141: 2-acyl-glycerophospho-ethanolamine acyltransferase (n-C14:1) | ATP + Tetradecenoate (n-C14:1) + 2-Acyl-sn-glycero-3-phosphoethanolamine (n-C14:1) => Phosphatidylethanolamine (ditetradec-7-enoyl, n-C14:1) + Diphosphate + AMP | cytoplasm | - | G_MDZ5619099__46__1 | -
2AGPGAT141: 2-acyl-glycerophospho-glycerol acyltransferase (n-C14:1) | ATP + 2-Acyl-sn-glycero-3-phosphoglycerol (n-C14:1) + Tetradecenoate (n-C14:1) => Diphosphate + Phosphatidylglycerol (ditetradec-7-enoyl, n-C14:1) + AMP | cytoplasm | - | G_MDZ5618158__46__1 or G_MDZ5618856__46__1 or G_MDZ5618622__46__1 or G_MDZ5617642__46__1 or G_MDZ5613414__46__1 or G_MDZ5619099__46__1 | -
GPDDA3: Glycerophosphodiester phosphodiesterase (Glycerophosphoserine) | Glycerophosphoserine + H2O => H+ + Glycerol 3-phosphate + L-Serine | cytoplasm | 3.1.4.46 | G_MDZ5614306__46__1 | -
PSD140: Phosphatidylserine decarboxylase (n-C14:0) | H+ + Phosphatidylserine (ditetradecanoyl, n-C14:0) => Phosphatidylethanolamine (ditetradecanoyl, n-C14:0) + CO2 | cytoplasm | - | G_MDZ5614178__46__1 | -
LPLIPAL1A141pp: Lysophospholipase L1 (2-acylglycerophosphotidate, n-C14:1) (periplasm) | H2O + 1-tetradec-7-enoyl-sn-glycerol 3-phosphate => H+ + Tetradecenoate (n-C14:1) + Glycerol 3-phosphate | periplasm | 3.1.1.5 | G_MDZ5617991__46__1 | -
LPLIPAL1A180pp: Lysophospholipase L1 (2-acylglycerophosphotidate, n-C18:0) (periplasm) | 1-octadecanoyl-sn-glycerol 3-phosphate + H2O => H+ + Octadecanoate (n-C18:0) + Glycerol 3-phosphate | periplasm | 3.1.1.5 | G_MDZ5617991__46__1 | -
PGPP120pp: Phosphatidylglycerol phosphate phosphatase (periplasm, n-C14:0) | H2O + Phosphatidylglycerophosphate (didodecanoyl, n-C12:0) => Phosphatidylglycerol (didodecanoyl, n-C12:0) + Phosphate | periplasm | 3.1.3.27 | G_MDZ5613232__46__1 | -
PGPP181pp: Phosphatidylglycerol phosphate phosphatase (periplasm, n-C18:1) | H2O + Phosphatidylglycerophosphate (dioctadec-11-enoyl, n-C18:1) => Phosphatidylglycerol (dioctadec-11-enoyl, n-C18:1) + Phosphate | periplasm | 3.1.3.27 | G_MDZ5613232__46__1 | -
LPLIPAL2E160: Lysophospholipase L2 (2-acylglycerophosphoethanolamine, n-C16:0) | 2-Acyl-sn-glycero-3-phosphoethanolamine (n-C16:0) + H2O => H+ + Sn-Glycero-3-phosphoethanolamine + Hexadecanoate (n-C16:0) | cytoplasm | 3.1.1.5 | G_MDZ5617991__46__1 | -
2AGPEAT160: 2-acyl-glycerophospho-ethanolamine acyltransferase (n-C16:0) | ATP + 2-Acyl-sn-glycero-3-phosphoethanolamine (n-C16:0) + Hexadecanoate (n-C16:0) => Diphosphate + Phosphatidylethanolamine (dihexadecanoyl, n-C16:0) + AMP | cytoplasm | 2.3.1.40 | G_MDZ5618158__46__1 or G_MDZ5618856__46__1 or G_MDZ5618622__46__1 or G_MDZ5617642__46__1 or G_MDZ5613414__46__1 or G_MDZ5619099__46__1 | -
2AGPGAT160: 2-acyl-glycerophospho-glycerol acyltransferase (n-C16:0) | ATP + 2-Acyl-sn-glycero-3-phosphoglycerol (n-C16:0) + Hexadecanoate (n-C16:0) => Diphosphate + Phosphatidylglycerol (dihexadecanoyl, n-C16:0) + AMP | cytoplasm | - | G_MDZ5619099__46__1 | -
DAGK140: Diacylglycerol kinase (n-C14:0) | ATP + 1,2-Diacyl-sn-glycerol (ditetradecanoyl, n-C14:0) => H+ + ADP + 1,2-ditetradecanoyl-sn-glycerol 3-phosphate | cytoplasm | - | G_MDZ5613236__46__1 | -
DAGK160: Diacylglycerol kinase (n-C16:0) | ATP + 1,2-Diacyl-sn-glycerol (dihexadecanoyl, n-C16:0) => 1,2-dihexadecanoyl-sn-glycerol 3-phosphate + H+ + ADP | cytoplasm | 2.7.1.107 | G_MDZ5613236__46__1 | -
DAGK141: Diacylglycerol kinase (n-C14:1) | ATP + 1,2-Diacyl-sn-glycerol (ditetradec-7-enoyl, n-C14:1) => H+ + 1,2-ditetradec-7-enoyl-sn-glycerol 3-phosphate + ADP | cytoplasm | - | G_MDZ5613236__46__1 | -
DAGK161: Diacylglycerol kinase (n-C16:1) | ATP + 1,2-Diacyl-sn-glycerol (dihexadec-9-enoyl, n-C16:1) => H+ + ADP + 1,2-dihexadec-9-enoyl-sn-glycerol 3-phosphate | cytoplasm | - | G_MDZ5613236__46__1 | -
PGPP161pp: Phosphatidylglycerol phosphate phosphatase (periplasm, n-C16:1) | H2O + Phosphatidylglycerophosphate (dihexadec-9-enoyl, n-C16:1) => Phosphatidylglycerol (dihexadec-9-enoyl, n-C16:1) + Phosphate | periplasm | 3.1.3.27 | G_MDZ5613232__46__1 | -
DAGK180: Diacylglycerol kinase (n-C18:0) | ATP + 1,2-Diacyl-sn-glycerol (dioctadecanoyl, n-C18:0) => H+ + ADP + 1,2-dioctadecanoyl-sn-glycerol 3-phosphate | cytoplasm | - | G_MDZ5613236__46__1 | -
DAGK181: Diacylglycerol kinase (n-C18:1) | ATP + 1,2-Diacyl-sn-glycerol (dioctadec-11-enoyl, n-C18:1) => H+ + 1,2-dioctadec-11-enoyl-sn-glycerol 3-phosphate + ADP | cytoplasm | - | G_MDZ5613236__46__1 | -
LPLIPAL1A120pp: Lysophospholipase L1 (2-acylglycerophosphotidate, n-C12:0) (periplasm) | 1-dodecanoyl-sn-glycerol 3-phosphate + H2O => H+ + Dodecanoate (n-C12:0) + Glycerol 3-phosphate | periplasm | 3.1.1.5 | G_MDZ5617991__46__1 | -
LPLIPAL1A140pp: Lysophospholipase L1 (2-acylglycerophosphotidate, n-C14:0) (periplasm) | H2O + 1-tetradecanoyl-sn-glycerol 3-phosphate => H+ + Tetradecanoate (n-C14:0) + Glycerol 3-phosphate | periplasm | 3.1.1.5 | G_MDZ5617991__46__1 | -
LPLIPAL2A120: Lysophospholipase L2 (2-acylglycerophosphotidate, n-C12:0) | 2-dodecanoyl-sn-glycerol 3-phosphate + H2O => 2 H+ + Glycerol 3-phosphate + Dodecanoate (n-C12:0) | cytoplasm | 3.1.1.5 | G_MDZ5617991__46__1 | -
2AGPEAT120: 2-acyl-glycerophospho-ethanolamine acyltransferase (n-C12:0) | 2-Acyl-sn-glycero-3-phosphoethanolamine (n-C12:0) + ATP + Dodecanoate (n-C12:0) => Phosphatidylethanolamine (didodecanoyl, n-C12:0) + Diphosphate + AMP | cytoplasm | - | G_MDZ5618158__46__1 or G_MDZ5618856__46__1 or G_MDZ5618622__46__1 or G_MDZ5617642__46__1 or G_MDZ5613414__46__1 or G_MDZ5619099__46__1 | -
2AGPGAT120: 2-acyl-glycerophospho-glycerol acyltransferase (n-C12:0) | 2-Acyl-sn-glycero-3-phosphoglycerol (n-C12:0) + ATP + Dodecanoate (n-C12:0) => Phosphatidylglycerol (didodecanoyl, n-C12:0) + Diphosphate + AMP | cytoplasm | - | G_MDZ5618158__46__1 or G_MDZ5618856__46__1 or G_MDZ5618622__46__1 or G_MDZ5617642__46__1 or G_MDZ5613414__46__1 or G_MDZ5619099__46__1 | -
LPLIPAL1A161pp: Lysophospholipase L1 (2-acylglycerophosphotidate, n-C16:1) (periplasm) | H2O + 1-hexadec-9-enoyl-sn-glycerol 3-phosphate => H+ + Glycerol 3-phosphate + Hexadecenoate (n-C16:1) | periplasm | - | G_MDZ5617991__46__1 | -
LPLIPAL1A160pp: Lysophospholipase L1 (2-acylglycerophosphotidate, n-C16:0) (periplasm) | H2O + 1-hexadecanoyl-sn-glycerol 3-phosphate => Hexadecanoate (n-C16:0) + H+ + Glycerol 3-phosphate | periplasm | 3.1.1.5 | G_MDZ5617991__46__1 | -
LPLIPAL2A140: Lysophospholipase L2 (2-acylglycerophosphotidate, n-C14:0) | 2-tetradecanoyl-sn-glycerol 3-phosphate + H2O => 2 H+ + Glycerol 3-phosphate + Tetradecanoate (n-C14:0) | cytoplasm | 3.1.1.5 | G_MDZ5617991__46__1 | -
2AGPEAT140: 2-acyl-glycerophospho-ethanolamine acyltransferase (n-C14:0) | 2-Acyl-sn-glycero-3-phosphoethanolamine (n-C14:0) + ATP + Tetradecanoate (n-C14:0) => Diphosphate + Phosphatidylethanolamine (ditetradecanoyl, n-C14:0) + AMP | cytoplasm | - | G_MDZ5618158__46__1 or G_MDZ5618856__46__1 or G_MDZ5618622__46__1 or G_MDZ5617642__46__1 or G_MDZ5613414__46__1 or G_MDZ5619099__46__1 | -
2AGPGAT140: 2-acyl-glycerophospho-glycerol acyltransferase (n-C14:0) | ATP + Tetradecanoate (n-C14:0) + 2-Acyl-sn-glycero-3-phosphoglycerol (n-C14:0) => Diphosphate + AMP + Phosphatidylglycerol (ditetradecanoyl, n-C14:0) | cytoplasm | - | G_MDZ5618158__46__1 or G_MDZ5618856__46__1 or G_MDZ5618622__46__1 or G_MDZ5617642__46__1 or G_MDZ5613414__46__1 or G_MDZ5619099__46__1 | -
LPLIPAL2A160: Lysophospholipase L2 (2-acylglycerophosphotidate, n-C16:0) | 2-hexadecanoyl-sn-glycerol 3-phosphate + H2O => 2 H+ + Glycerol 3-phosphate + Hexadecanoate (n-C16:0) | cytoplasm | 3.1.1.5 | G_MDZ5617991__46__1 | -
LPLIPAL2A161: Lysophospholipase L2 (2-acylglycerophosphotidate, n-C16:1) | H2O + 2-hexadec-9-enoyl-sn-glycerol 3-phosphate => 2 H+ + Hexadecenoate (n-C16:1) + Glycerol 3-phosphate | cytoplasm | - | G_MDZ5617991__46__1 | -
2AGPEAT161: 2-acyl-glycerophospho-ethanolamine acyltransferase (n-C16:1) | Hexadecenoate (n-C16:1) + ATP + 2-Acyl-sn-glycero-3-phosphoethanolamine (n-C16:1) => Diphosphate + Phosphatidylethanolamine (dihexadec-9enoyl, n-C16:1) + AMP | cytoplasm | - | G_MDZ5619099__46__1 | -
2AGPGAT161: 2-acyl-glycerophospho-glycerol acyltransferase (n-C16:1) | Hexadecenoate (n-C16:1) + ATP + 2-Acyl-sn-glycero-3-phosphoglycerol (n-C16:1) => Phosphatidylglycerol (dihexadec-9-enoyl, n-C16:1) + Diphosphate + AMP | cytoplasm | - | G_MDZ5618158__46__1 or G_MDZ5618856__46__1 or G_MDZ5618622__46__1 or G_MDZ5617642__46__1 or G_MDZ5613414__46__1 or G_MDZ5619099__46__1 | -
LPLIPAL2A180: Lysophospholipase L2 (2-acylglycerophosphotidate, n-C18:0) | 2-octadecanoyl-sn-glycerol 3-phosphate + H2O => 2 H+ + Glycerol 3-phosphate + Octadecanoate (n-C18:0) | cytoplasm | 3.1.1.5 | G_MDZ5617991__46__1 | -
ACPPAT140: Acyl-(acyl carrier protein):phosphate acyltransferase (C14:0) | H+ + Phosphate + Myristoyl-ACP (n-C14:0ACP) => Tetradecanoyl-phosphate (n-C14:0) + Acyl carrier protein | cytoplasm | - | G_MDZ5615488__46__1 and G_MDZ5615484__46__1 | -
APH140: Acylphosphatase (C14:0) | Tetradecanoyl-phosphate (n-C14:0) + H2O => 2 H+ + Phosphate + Tetradecanoate (n-C14:0) | cytoplasm | - | G_MDZ5616916__46__1 | -
ACPPAT141: Acyl-(acyl carrier protein):phosphate acyltransferase (C14:1) | H+ + Cis-tetradec-7-enoyl-[acyl-carrier protein] (n-C14:1) + Phosphate => Tetradecanoyl-phosphate (n-C14:1) + Acyl carrier protein | cytoplasm | - | G_MDZ5615488__46__1 and G_MDZ5615484__46__1 | -
APH141: Acylphosphatase (C14:1) | Tetradecanoyl-phosphate (n-C14:1) + H2O => 2 H+ + Phosphate + Tetradecenoate (n-C14:1) | cytoplasm | - | G_MDZ5616916__46__1 | -
ACPPAT161: Acyl-(acyl carrier protein):phosphate acyltransferase (C16:1) | H+ + Cis-hexadec-9-enoyl-[acyl-carrier protein] (n-C16:1) + Phosphate => Hexadecanoyl-phosphate (n-C16:1) + Acyl carrier protein | cytoplasm | - | G_MDZ5615484__46__1 | -
APH161: Acylphosphatase (C16:1) | Hexadecanoyl-phosphate (n-C16:1) + H2O => 2 H+ + Hexadecenoate (n-C16:1) + Phosphate | cytoplasm | - | G_MDZ5616916__46__1 | -
ACPPAT180: Acyl-(acyl carrier protein):phosphate acyltransferase (C18:0) | H+ + Phosphate + Octadecanoyl-ACP (n-C18:0ACP) => Octadecanoyl-phosphate (n-C18:0) + Acyl carrier protein | cytoplasm | - | G_MDZ5615484__46__1 | -
APH180: Acylphosphatase (C18:0) | H2O + Octadecanoyl-phosphate (n-C18:0) => 2 H+ + Octadecanoate (n-C18:0) + Phosphate | cytoplasm | - | G_MDZ5616916__46__1 | -
ACPPAT120: Acyl-(acyl carrier protein):phosphate acyltransferase (C12:0) | H+ + Phosphate + Dodecanoyl-ACP (n-C12:0ACP) => Dodecanoly-phosphate (n-C12:0) + Acyl carrier protein | cytoplasm | - | G_MDZ5615484__46__1 and G_MDZ5615488__46__1 | -
APH120: Acylphosphatase (C12:0) | Dodecanoly-phosphate (n-C12:0) + H2O => 2 H+ + Phosphate + Dodecanoate (n-C12:0) | cytoplasm | - | G_MDZ5616916__46__1 | -
ACPPAT160: Acyl-(acyl carrier protein):phosphate acyltransferase (C16:0) | H+ + Phosphate + Palmitoyl-ACP (n-C16:0ACP) => Hexadecanoyl-phosphate (n-C16:0) + Acyl carrier protein | cytoplasm | - | G_MDZ5615488__46__1 and G_MDZ5615484__46__1 | -
APH160: Acylphosphatase (C16:0) | Hexadecanoyl-phosphate (n-C16:0) + H2O => 2 H+ + Phosphate + Hexadecanoate (n-C16:0) | cytoplasm | - | G_MDZ5616916__46__1 | -
ACPPAT181: Acyl-(acyl carrier protein):phosphate acyltransferase (C18:1) | H+ + Phosphate + Cis-octadec-11-enoyl-[acyl-carrier protein] (n-C18:1) => Octadecanoyl-phosphate (n-C18:1) + Acyl carrier protein | cytoplasm | - | G_MDZ5615488__46__1 and G_MDZ5615484__46__1 | -
APH181: Acylphosphatase (C18:1) | H2O + Octadecanoyl-phosphate (n-C18:1) => 2 H+ + Octadecenoate (n-C18:1) + Phosphate | cytoplasm | - | G_MDZ5616916__46__1 | -
2AGPGAT181: 2-acyl-glycerophospho-glycerol acyltransferase (n-C18:1) | Octadecenoate (n-C18:1) + ATP + 2-Acyl-sn-glycero-3-phosphoglycerol (n-C18:1) => Diphosphate + Phosphatidylglycerol (dioctadec-11-enoyl, n-C18:1) + AMP | cytoplasm | - | G_MDZ5619099__46__1 | -
2AGPEAT181: 2-acyl-glycerophospho-ethanolamine acyltransferase (n-C18:1) | Octadecenoate (n-C18:1) + ATP + 2-Acyl-sn-glycero-3-phosphoethanolamine (n-C18:1) => Phosphatidylethanolamine (dioctadec-11-enoyl, n-C18:1) + Diphosphate + AMP | cytoplasm | - | G_MDZ5618158__46__1 or G_MDZ5618856__46__1 or G_MDZ5618622__46__1 or G_MDZ5617642__46__1 or G_MDZ5613414__46__1 or G_MDZ5619099__46__1 | -
LPLIPAL1A181pp: Lysophospholipase L1 (2-acylglycerophosphotidate, n-C18:1) (periplasm) | H2O + 1-octadec-11-enoyl-sn-glycerol 3-phosphate => Octadecenoate (n-C18:1) + H+ + Glycerol 3-phosphate | periplasm | - | G_MDZ5614303__46__1 | -
LPLIPAL1G140pp: Lysophospholipase L1 (2-acylglycerophosphoglycerol, n-C14:0) (periplasm) | H2O + 1-Acyl-sn-glycero-3-phosphoglycerol (n-C14:0) => H+ + Tetradecanoate (n-C14:0) + Glycerophosphoglycerol | periplasm | - | G_MDZ5614303__46__1 | -
LPLIPAL1E161pp: Lysophospholipase L1 (2-acylglycerophosphoethanolamine, n-C16:1) (periplasm) | H2O + 1-Acyl-sn-glycero-3-phosphoethanolamine (n-C16:1) => H+ + Sn-Glycero-3-phosphoethanolamine + Hexadecenoate (n-C16:1) | periplasm | - | G_MDZ5614303__46__1 | -
GPDDA2pp: Glycerophosphodiester phosphodiesterase (Glycerophosphoethanolamine) | H2O + Sn-Glycero-3-phosphoethanolamine => H+ + Glycerol 3-phosphate + Ethanolamine | periplasm | 3.1.4.46, 3.1.4.2 | G_MDZ5614306__46__1 | -
LPLIPAL1E140pp: Lysophospholipase L1 (2-acylglycerophosphoethanolamine, n-C14:0) (periplasm) | H2O + 1-Acyl-sn-glycero-3-phosphoethanolamine (n-C14:0) => H+ + Sn-Glycero-3-phosphoethanolamine + Tetradecanoate (n-C14:0) | periplasm | - | G_MDZ5614303__46__1 | -
LPLIPAL1G120pp: Lysophospholipase L1 (2-acylglycerophosphoglycerol, n-C12:0) (periplasm) | H2O + 1-Acyl-sn-glycero-3-phosphoglycerol (n-C12:0) => H+ + Glycerophosphoglycerol + Dodecanoate (n-C12:0) | periplasm | - | G_MDZ5614303__46__1 | -
LPLIPAL1G161pp: Lysophospholipase L1 (2-acylglycerophosphoglycerol, n-C16:1) (periplasm) | H2O + 1-Acyl-sn-glycero-3-phosphoglycerol (n-C16:1) => H+ + Glycerophosphoglycerol + Hexadecenoate (n-C16:1) | periplasm | - | G_MDZ5614303__46__1 | -
LPLIPAL1G160pp: Lysophospholipase L1 (2-acylglycerophosphoglycerol, n-C16:0) (periplasm) | H2O + 1-Acyl-sn-glycero-3-phosphoglycerol (n-C16:0) => Hexadecanoate (n-C16:0) + H+ + Glycerophosphoglycerol | periplasm | - | G_MDZ5614303__46__1 | -
LPLIPAL1E181pp: Lysophospholipase L1 (2-acylglycerophosphoethanolamine, n-C18:1) (periplasm) | H2O + 1-Acyl-sn-glycero-3-phosphoethanolamine (n-C18:1) => Octadecenoate (n-C18:1) + H+ + Sn-Glycero-3-phosphoethanolamine | periplasm | - | G_MDZ5614303__46__1 | -
LPLIPAL1E180pp: Lysophospholipase L1 (2-acylglycerophosphoethanolamine, n-C18:0) (periplasm) | H2O + 1-Acyl-sn-glycero-3-phosphoethanolamine (n-C18:0) => H+ + Sn-Glycero-3-phosphoethanolamine + Octadecanoate (n-C18:0) | periplasm | - | G_MDZ5614303__46__1 | -
LPLIPAL1E160pp: Lysophospholipase L1 (2-acylglycerophosphoethanolamine, n-C16:0) (periplasm) | H2O + 1-Acyl-sn-glycero-3-phosphoethanolamine (n-C16:0) => Hexadecanoate (n-C16:0) + H+ + Sn-Glycero-3-phosphoethanolamine | periplasm | - | G_MDZ5614303__46__1 | -
LPLIPAL1E141pp: Lysophospholipase L1 (2-acylglycerophosphoethanolamine, n-C14:1) (periplasm) | H2O + 1-Acyl-sn-glycero-3-phosphoethanolamine (n-C14:1) => H+ + Sn-Glycero-3-phosphoethanolamine + Tetradecenoate (n-C14:1) | periplasm | - | G_MDZ5614303__46__1 | -
LPLIPAL1G181pp: Lysophospholipase L1 (2-acylglycerophosphoglycerol, n-C18:1) (periplasm) | H2O + 1-Acyl-sn-glycero-3-phosphoglycerol (n-C18:1) => Octadecenoate (n-C18:1) + H+ + Glycerophosphoglycerol | periplasm | - | G_MDZ5614303__46__1 | -
LPLIPAL1G180pp: Lysophospholipase L1 (2-acylglycerophosphoglycerol, n-C18:0) (periplasm) | H2O + 1-Acyl-sn-glycero-3-phosphoglycerol (n-C18:0) => H+ + Octadecanoate (n-C18:0) + Glycerophosphoglycerol | periplasm | - | G_MDZ5614303__46__1 | -
ALR4x: Aldose reductase (acetol) | H+ + NADH + Acetol cytosol => NAD+ + (R)-Propane-1,2-diol | cytoplasm | - | G_MDZ5617205__46__1 | -
DAGK120: Diacylglycerol kinase (n-C12:0) | ATP + 1,2-Diacyl-sn-glycerol (didodecanoyl, n-C12:0) => H+ + ADP + 1,2-didodecanoyl-sn-glycerol 3-phosphate | cytoplasm | - | G_MDZ5615399__46__1 | -
PLIPA1A180pp: Phospholipase A1 (phosphatidate, n-C18:0) (periplasm) | H2O + 1,2-dioctadecanoyl-sn-glycerol 3-phosphate => Octadecanoate (n-C18:0) + 2-octadecanoyl-sn-glycerol 3-phosphate | periplasm | 3.1.1.32 | G_MDZ5617810__46__1 | -
PLIPA1A160pp: Phospholipase A1 (phosphatidate, n-C16:0) (periplasm) | H2O + 1,2-dihexadecanoyl-sn-glycerol 3-phosphate => Hexadecanoate (n-C16:0) + 2-hexadecanoyl-sn-glycerol 3-phosphate | periplasm | 3.1.1.32 | G_MDZ5617810__46__1 | -
PLIPA1A141pp: Phospholipase A1 (phosphatidate, n-C14:1) (periplasm) | H2O + 1,2-ditetradec-7-enoyl-sn-glycerol 3-phosphate => 2-tetradec-7-enoyl-sn-glycerol 3-phosphate + Tetradecenoate (n-C14:1) | periplasm | 3.1.1.32 | G_MDZ5617810__46__1 | -
PLIPA1A140pp: Phospholipase A1 (phosphatidate, n-C14:0) (periplasm) | H2O + 1,2-ditetradecanoyl-sn-glycerol 3-phosphate => 2-tetradecanoyl-sn-glycerol 3-phosphate + Tetradecanoate (n-C14:0) | periplasm | 3.1.1.32 | G_MDZ5617810__46__1 | -
PLIPA1A120pp: Phospholipase A1 (phosphatidate, n-C12:0) (periplasm) | H2O + 1,2-didodecanoyl-sn-glycerol 3-phosphate => Dodecanoate (n-C12:0) + 2-dodecanoyl-sn-glycerol 3-phosphate | periplasm | 3.1.1.32 | G_MDZ5617810__46__1 | -
PLIPA2E120pp: Phospholipase A2 (phosphatidylethanolamine, n-C12:0) (periplasm) | H2O + Phosphatidylethanolamine (didodecanoyl, n-C12:0) => H+ + 1-Acyl-sn-glycero-3-phosphoethanolamine (n-C12:0) + Dodecanoate (n-C12:0) | periplasm | - | G_MDZ5617810__46__1 | -
LPLIPAL1E120pp: Lysophospholipase L1 (2-acylglycerophosphoethanolamine, n-C12:0) (periplasm) | H2O + 1-Acyl-sn-glycero-3-phosphoethanolamine (n-C12:0) => H+ + Sn-Glycero-3-phosphoethanolamine + Dodecanoate (n-C12:0) | periplasm | - | G_MDZ5614303__46__1 | -
PLIPA1E180pp: Phospholipase A1 (phosphatidylethanolamine, n-C18:0) (periplasm) | H2O + Phosphatidylethanolamine (dioctadecanoyl, n-C18:0) => H+ + Octadecanoate (n-C18:0) + 2-Acyl-sn-glycero-3-phosphoethanolamine (n-C18:0) | periplasm | 3.1.1.32 | G_MDZ5617810__46__1 | -
PLIPA1E160pp: Phospholipase A1 (phosphatidylethanolamine, n-C16:0) (periplasm) | H2O + Phosphatidylethanolamine (dihexadecanoyl, n-C16:0) => Hexadecanoate (n-C16:0) + H+ + 2-Acyl-sn-glycero-3-phosphoethanolamine (n-C16:0) | periplasm | 3.1.1.32 | G_MDZ5617810__46__1 | -
PLIPA1E140pp: Phospholipase A1 (phosphatidylethanolamine, n-C14:0) (periplasm) | Phosphatidylethanolamine (ditetradecanoyl, n-C14:0) + H2O => 2-Acyl-sn-glycero-3-phosphoethanolamine (n-C14:0) + H+ + Tetradecanoate (n-C14:0) | periplasm | - | G_MDZ5617810__46__1 | -
ALPATE160pp: Apolipoprotein N-acyltransferase (phosphatidylethanolamine, periplasm) | Applipoprotein + Phosphatidylethanolamine (dihexadecanoyl, n-C16:0) => Lipoprotein + 2-Acyl-sn-glycero-3-phosphoethanolamine (n-C16:0) | periplasm | - | G_MDZ5613525__46__1 | -